One subsystem of KBase model GCF_002222635.1, a genome-scale metabolic model of Pseudosulfitobacter pseudonitzschiae: 16 reactions and 32 genes.
The model file names no subsystems; reactions are grouped by the subsystem or pathway that their identifiers have in BiGG, VMH, KEGG or MetaCyc, so a group may be only a fragment of its pathway.

- 2-Oxoglutarate + L-histidinol-phosphate <=> L-Glutamate + imidazole acetol-phosphate in the cytosol. 5-Amino-2-oxopentanoate:2-oxoglutarate aminotransferase (EC 2.6.1.9), encoded by SULPSESMR1_RS10350 and SULPSESMR1_RS12010.
- H2O + N-Formyl-L-glutamate <=> L-Glutamate + Formate in the cytosol. N-Formyl-L-glutamate amidohydrolase (EC 3.5.1.68), encoded by SULPSESMR1_RS20000 and SULPSESMR1_RS14115.
- ATP + PRPP => PPi + H+ + Phosphoribosyl-ATP in the cytosol. 1-(5-phospho-D-ribosyl)-ATP:diphosphate phospho-alpha-D-ribosyl-transferase (EC 2.4.2.17), encoded by SULPSESMR1_RS01625 or SULPSESMR1_RS01620.
- H2O + Phosphoribosyl-ATP => PPi + 2 H+ + Phosphoribosyl-AMP in the cytosol. Phosphoribosyl-ATP pyrophosphohydrolase (EC 3.6.1.31), encoded by SULPSESMR1_RS09770 and SULPSESMR1_RS08270.
- H2O + Phosphoribosyl-AMP <=> phosphoribosylformiminoaicar-phosphate in the cytosol. 1-(5-phospho-D-ribosyl)-AMP 1,6-hydrolase (EC 3.5.4.19), encoded by SULPSESMR1_RS09770 and SULPSESMR1_RS08270.
- H+ + phosphoribosylformiminoaicar-phosphate <=> phosphoribulosylformimino-AICAR-phosphate in the cytosol. N-(5'-Phospho-D-ribosylformimino)-5-amino-1- (5''-phospho-D-ribosyl)-4-imidazolecarboxamide ketol-isomerase (EC 5.3.1.16), encoded by SULPSESMR1_RS09760.
- L-Glutamine + phosphoribulosylformimino-AICAR-phosphate => L-Glutamate + 2 H+ + D-erythro-imidazol-glycerol-phosphate + AICAR in the cytosol. Imidazole-glycerol-3-phosphate synthase (EC 2.4.2.-, 4.1.3.-, 4.3.2.10), encoded by SULPSESMR1_RS09765 and SULPSESMR1_RS09745.
- D-erythro-imidazol-glycerol-phosphate => H2O + imidazole acetol-phosphate in the cytosol. D-erythro-1-(Imidazol-4-yl)glycerol 3-phosphate hydro-lyase (EC 4.2.1.19), encoded by SULPSESMR1_RS09740.
- H2O + L-histidinol-phosphate => Phosphate + L-Histidinol in the cytosol. L-Histidinol-phosphate phosphohydrolase (EC 3.1.3.15), encoded by SULPSESMR1_RS21725 and SULPSESMR1_RS03125.
- NAD + L-Histidinol <=> NADH + H+ + L-Histidinal in the cytosol. L-Histidinol:NAD+ oxidoreductase (EC 1.1.1.23), encoded by SULPSESMR1_RS01130.
- H2O + NAD + L-Histidinal => NADH + 2 H+ + L-Histidine in the cytosol. L-Histidinal:NAD+ oxidoreductase (EC 1.1.1.23), encoded by SULPSESMR1_RS01130.
- L-Histidine => NH3 + Urocanate in the cytosol. L-histidine ammonia-lyase (urocanate-forming) (EC 4.3.1.3), encoded by SULPSESMR1_RS11040.
- H+ + 4-Imidazolone-5-propanoate <=> H2O + Urocanate in the cytosol. 4,5-Dihydro-4-oxo-5-imidazolepropanoate hydro-lyase (EC 4.2.1.49), encoded by SULPSESMR1_RS11035.
- H2O + H+ + 4-Imidazolone-5-propanoate => N-Formimino-L-glutamate in the cytosol. 4-imidazolone-5-propanoate amidohydrolase (EC 3.5.2.7), encoded by SULPSESMR1_RS11045.
- H2O + N-Formimino-L-glutamate <=> NH3 + N-Formyl-L-glutamate in the cytosol. N-Formimino-L-glutamate iminohydrolase (EC 3.5.3.13), encoded by SULPSESMR1_RS19995.
- H2O + NAD + Imidazole acetaldehyde => NADH + 2 H+ + 4-Imidazoleacetate in the cytosol. Imidazole acetaldehyde:NAD+ oxidoreductase (EC 1.2.1.3), encoded by SULPSESMR1_RS12195 and SULPSESMR1_RS00150 and SULPSESMR1_RS17475 and SULPSESMR1_RS14295 and SULPSESMR1_RS22905 and SULPSESMR1_RS01385 and SULPSESMR1_RS14495 and SULPSESMR1_RS22660 and SULPSESMR1_RS14375 and SULPSESMR1_RS11055 and SULPSESMR1_RS23115 and SULPSESMR1_RS21260 and SULPSESMR1_RS15520.

Genes: SULPSESMR1_RS10350, SULPSESMR1_RS12010, SULPSESMR1_RS11040, SULPSESMR1_RS19995, SULPSESMR1_RS01625, SULPSESMR1_RS01620, SULPSESMR1_RS21725, SULPSESMR1_RS03125, SULPSESMR1_RS01130, SULPSESMR1_RS20000, SULPSESMR1_RS14115, SULPSESMR1_RS09770, SULPSESMR1_RS08270, SULPSESMR1_RS09760, SULPSESMR1_RS11045, SULPSESMR1_RS09765, SULPSESMR1_RS09745, SULPSESMR1_RS12195, SULPSESMR1_RS00150, SULPSESMR1_RS17475, SULPSESMR1_RS14295, SULPSESMR1_RS22905, SULPSESMR1_RS01385, SULPSESMR1_RS14495, SULPSESMR1_RS22660, SULPSESMR1_RS14375, SULPSESMR1_RS11055, SULPSESMR1_RS23115, SULPSESMR1_RS21260, SULPSESMR1_RS15520, SULPSESMR1_RS11035, SULPSESMR1_RS09740

Subsystem: Histidine metabolism